One subsystem of iCN718 strain model 470.1294, a genome-scale metabolic model of Acinetobacter baumannii strain 470.1294: 9 reactions and 8 genes.

1. Thiaminase, EC 3.5.99.2
   H2O + Thiamin <-> 4-Amino-5-hydroxymethyl-2-methylpyrimidine + 4-Methyl-5-(2-hydroxyethyl)-thiazole + H+  (cytosol)
   Genes: ABAYE0200

2. Hydroxymethylpyrimidine kinase (ATP), EC 2.7.1.49
   4-Amino-5-hydroxymethyl-2-methylpyrimidine + ATP C10H12N5O13P3 -> 4-Amino-2-methyl-5-phosphomethylpyrimidine + ADP C10H12N5O10P2 + H+  (cytosol)
   Genes: ABAYE2989

3. Phosphomethylpyrimidine kinase, EC 2.7.4.7
   4-Amino-2-methyl-5-phosphomethylpyrimidine + ATP C10H12N5O13P3 -> 2-Methyl-4-amino-5-hydroxymethylpyrimidine diphosphate + ADP C10H12N5O10P2  (cytosol)
   Genes: ABAYE2989

4. Thiamine-phosphate diphosphorylase, EC 2.5.1.3
   2-Methyl-4-amino-5-hydroxymethylpyrimidine diphosphate + 4-Methyl-5-(2-phosphoethyl)-thiazole + H+ -> Diphosphate + Thiamin monophosphate  (cytosol)
   Genes: ABAYE1010

5. Thiamine-phosphate kinase, EC 2.7.4.16
   ATP C10H12N5O13P3 + Thiamin monophosphate -> ADP C10H12N5O10P2 + Thiamine diphosphate  (cytosol)
   Genes: ABAYE0093

6. Thiamin pyrophosphatase, EC 3.6.1, 3.6.1.-, 3.6.1.15
   H2O + Thiamine diphosphate <-> H+ + Phosphate + Thiamin monophosphate  (cytosol)
   Genes: ABAYE3296

7. Hydroxyethylthiazole kinase, EC 2.7.1.50
   4-Methyl-5-(2-hydroxyethyl)-thiazole + ATP C10H12N5O13P3 <-> 4-Methyl-5-(2-phosphoethyl)-thiazole + ADP C10H12N5O10P2 + H+  (cytosol)
   Genes: ABAYE1466

8. TBT
   5-amino-1-(5-phospho-D-ribosyl)imidazole -> 4-Amino-5-hydroxymethyl-2-methylpyrimidine  (cytosol)
   Genes: ABAYE3518

9. DAAO
   Glycine <-> Iminoglycine  (cytosol)
   Genes: ABAYE2910

Genes: ABAYE2989, ABAYE1010, ABAYE0093, ABAYE1466, ABAYE0200, ABAYE3296, ABAYE3518, ABAYE2910

Subsystem: Thiamine metabolism